Polycyclic aromatic hydrocarbon degradation in Legionella pneumophila subsp. pneumophila (strain Philadelphia 1 / ATCC 33152 / DSM 7513)
Subsystem of Path2Models BMID000000140877, a genome-scale metabolic model of Legionella pneumophila subsp. pneumophila (strain Philadelphia 1 / ATCC 33152 / DSM 7513). It holds 3 reactions and 2 genes.
The model assigns no subsystems; reactions are grouped by the KEGG pathway of their KEGG reaction, so a group may be only a fragment of its pathway. Arrows are two-way because the pipeline did not curate directions.

reaction | equation | compartment | EC | gene rule | PMID
R05657 | 1-phenanthrol + CH3-R <=> L-argininium(1+) + 1-methoxyphenanthrene | intracellular | 2.1.1.- | lpg0520 or lpg2277 | -
R09180 | CH3-R + 1-Hydroxy-6-methoxypyrene <=> 1,6-Dimethoxypyrene + L-argininium(1+) | intracellular | 2.1.1.- | lpg0520 or lpg2277 | -
R09177 | H(+) + S-adenosyl-L-homocysteine + 1-Methoxypyrene <=> S-adenosyl-L-methionine + 1-Hydroxypyrene | intracellular | 2.1.1.- | lpg0520 or lpg2277 | -

Genes: lpg0520, lpg2277